One subsystem of Path2Models BMID000000140936, a genome-scale metabolic model of Leptospira borgpetersenii serovar Hardjo-bovis (strain L550): 6 reactions and 3 genes.
The model assigns no subsystems; reactions are grouped by the KEGG pathway of their KEGG reaction, so a group may be only a fragment of its pathway. Arrows are two-way because the pipeline did not curate directions.

1. R07771, EC 2.7.7.63
   AMP + a [lipoyl-carrier protein] N6-lipoyl-L-lysine ⇌ lipoyl-AMP(1-) + apoprotein  (intracellular)
   Genes: LBL_2128

2. ATP:lipoate adenylyltransferase, EC 2.7.7.63
   H(+) + lipoate + ATP ⇌ diphosphate(3-) + lipoyl-AMP(1-)  (intracellular)
   Genes: LBL_2128

3. lipoyl-[acp]:protein N6-lipoyltransferase, EC 2.3.1.181
   holo-[acyl-carrier protein] + a [lipoyl-carrier protein] N6-lipoyl-L-lysine ⇌ Lipoyl-[acp] + apoprotein  (intracellular)
   Genes: LBL_1287

4. octanoyl-[acp]:sulfur sulfurtransferase, EC 2.8.1.8
   2 5'-deoxyadenosine + 2 L-methionine zwitterion + Lipoyl-[acp] ⇌ 2 S-adenosyl-L-methionine + 2 a sulfur acceptor + octanoyl-[acyl-carrier protein]  (intracellular)
   Genes: LBL_1547

5. protein N6-(octanoyl)lysine:sulfur sulfurtransferase, EC 2.8.1.8
   2 5'-deoxyadenosine + 2 L-methionine zwitterion + a [lipoyl-carrier protein] N6-lipoyl-L-lysine ⇌ 2 S-adenosyl-L-methionine + Protein N6-(octanoyl)lysine + 2 a sulfur acceptor  (intracellular)
   Genes: LBL_1547

6. octanoyl-[acp]:protein N6-octanoyltransferase, EC 2.3.1.181
   apoprotein + octanoyl-[acyl-carrier protein] ⇌ Protein N6-(octanoyl)lysine + holo-[acyl-carrier protein]  (intracellular)
   Genes: LBL_1287

Genes: LBL_1547, LBL_1287, LBL_2128

Subsystem: Lipoic acid metabolism